Pentose and glucuronate interconversions - Aeromonas hydrophila ML09-119
KEGG pathway ahy00040
Organism: Aeromonas hydrophila ML09-119 (Prokaryotes > Bacteria > other Gammaproteobacteria > Aeromonas)
Projected from a reference pathway through KEGG orthologs, so not all of it need apply to this organism.
Class: Metabolism > Carbohydrate metabolism

[Reactions]
* UDP-glucose <=> UDP-glucuronate. UDP-glucose + H2O + 2 NAD+ <=> UDP-glucuronate + 2 NADH + 2 H+ (R00286, EC 1.1.1.22). Catalysed by UDPglucose 6-dehydrogenase: AHML_05305.
* D-Glucose 1-phosphate => UDP-glucose. UTP + D-Glucose 1-phosphate <=> Diphosphate + UDP-glucose (R00289, EC 2.7.7.9). Catalysed by UTP--glucose-1-phosphate uridylyltransferase: AHML_18560.
* D-Xylose => D-Xylonolactone. D-Xylose + NADP+ <=> D-Xylonolactone + NADPH + H+ (R01430, EC 1.1.1.179). Catalysed by dihydrodiol dehydrogenase / D-xylose 1-dehydrogenase (NADP): AHML_12515.
* D-Ribulose 5-phosphate <=> D-Xylulose 5-phosphate (R01529, EC 5.1.3.1). Catalysed by ribulose-phosphate 3-epimerase: AHML_17075.
* D-Arabinose <=> D-Ribulose (R01577, EC 5.3.1.3). Catalysed by L-fucose/D-arabinose isomerase: fucI (AHML_07125).
* D-Ribulose <=> D-Ribulose 5-phosphate. ATP + D-Ribulose <=> ADP + D-Ribulose 5-phosphate (R01526, EC 2.7.1.16). Catalysed by L-ribulokinase: AHML_10285.
* D-Ribulose => D-Ribulose 1-phosphate. ATP + D-Ribulose <=> ADP + D-Ribulose 1-phosphate (R12695, EC 2.7.1.51). Catalysed by L-fuculokinase: AHML_07120.
* D-Ribulose 1-phosphate <=> Glycerone phosphate + Glycolaldehyde (R12696, EC 4.1.2.17). Catalysed by L-fuculose-phosphate aldolase: AHML_07115.
* L-Arabinose <=> L-Ribulose (R01761, EC 5.3.1.4). Catalysed by L-arabinose isomerase: AHML_10275.
* L-Ribulose <=> L-Ribulose 5-phosphate. ATP + L-Ribulose <=> ADP + L-Ribulose 5-phosphate (R02439, EC 2.7.1.16). Catalysed by L-ribulokinase: AHML_10285.
* L-Ribulose 5-phosphate <=> D-Xylulose 5-phosphate (R05850, EC 5.1.3.4). Catalysed by L-ribulose-5-phosphate 4-epimerase: araD (AHML_10280).
